# Biosynthesis of secondary metabolites - Streptomyces globisporus (part 2 of 3)
KEGG pathway sgb01110
Organism: Streptomyces globisporus (Prokaryotes > Bacteria > Actinomycetota > Streptomyces)
Genes are placed on KEGG's reference pathway by orthology. The organism may not use every step.

## Pantothenate biosynthesis, valine/L-aspartate => pantothenate (module M00119, partly present)
(5) (R)-Pantoate + beta-Alanine <=> Pantothenate. ATP + (R)-Pantoate + beta-Alanine <=> AMP + Diphosphate + Pantothenate (R02473, EC 6.3.2.1). Catalysed by pantoate--beta-alanine ligase: WQO_15050.

## Phenylalanine biosynthesis, chorismate => phenylpyruvate => phenylalanine (module M00024, partly present)
(1) Chorismate <=> Prephenate (R01715, EC 5.4.99.5). Catalysed by chorismate mutase: WQO_07790; chorismate mutase: WQO_21835; chorismate mutase: WQO_06615.
(2) Prephenate <=> Phenylpyruvate. Prephenate <=> Phenylpyruvate + H2O + CO2 (R01373, EC 4.2.1.51). Catalysed by prephenate dehydratase: WQO_17575.
(3) Phenylpyruvate <=> L-Phenylalanine. L-Phenylalanine + 2-Oxoglutarate <=> Phenylpyruvate + L-Glutamate (R00694, EC 2.6.1.1, 2.6.1.9). Catalysed by aspartate aminotransferase: WQO_21275; histidinol-phosphate aminotransferase: WQO_07120, WQO_08060, WQO_17485.

## dTDP-L-Rha biosynthesis, Glc-1P => dTDP-L-Rha (module M00793, partly present)
(1) D-Glucose 1-phosphate <=> dTDP-glucose. dTTP + D-Glucose 1-phosphate <=> Diphosphate + dTDP-glucose (R02328, EC 2.7.7.24). Catalysed by glucose-1-phosphate thymidylyltransferase: WQO_33765.
(2) dTDP-glucose <=> dTDP-4-oxo-6-deoxy-D-glucose. dTDP-glucose <=> dTDP-4-oxo-6-deoxy-D-glucose + H2O (R06513, EC 4.2.1.46). Catalysed by dTDP-glucose 4,6-dehydratase: WQO_33835.
(3) dTDP-4-oxo-6-deoxy-D-glucose <=> dTDP-4-dehydro-beta-L-rhamnose (R06514, EC 5.1.3.13). Catalysed by dTDP-4-dehydrorhamnose 3,5-epimerase: WQO_33820.
(4) dTDP-4-dehydro-beta-L-rhamnose <=> dTDP-L-rhamnose. Reaction R02777. No gene is listed for this step.

## Ergothioneine biosynthesis, bacteria, histidine => ergothioneine (module M01062, partly present)
(1) L-Glutamate + L-Cysteine => gamma-L-Glutamyl-L-cysteine. ATP + L-Glutamate + L-Cysteine <=> ADP + Orthophosphate + gamma-L-Glutamyl-L-cysteine (R00894, EC 6.3.2.2). Catalysed by glutamate---cysteine ligase: WQO_31715.
(2) New starting compound: L-Histidine => Hercynine. L-Histidine + 3 S-Adenosyl-L-methionine + H+ <=> Hercynine + 3 S-Adenosyl-L-homocysteine (R01169, EC 2.1.1.44). Catalysed by L-histidine Nalpha-methyltransferase: WQO_31700.
(3) gamma-L-Glutamyl-L-cysteine + Hercynine => gamma-L-Glutamyl-S-(hercyn-2-yl)-L-cysteine S-oxide. Hercynine + gamma-L-Glutamyl-L-cysteine + Oxygen <=> gamma-L-Glutamyl-S-(hercyn-2-yl)-L-cysteine S-oxide + H2O (R11013, EC 1.14.99.50). Catalysed by gamma-glutamyl hercynylcysteine S-oxide synthase: WQO_31710.
(4) gamma-L-Glutamyl-S-(hercyn-2-yl)-L-cysteine S-oxide => S-(Hercyn-2-yl)-L-cysteine S-oxide. gamma-L-Glutamyl-S-(hercyn-2-yl)-L-cysteine S-oxide + H2O <=> S-(Hercyn-2-yl)-L-cysteine S-oxide + L-Glutamate (R11021, EC 3.5.1.118). Catalysed by gamma-glutamyl hercynylcysteine S-oxide hydrolase: WQO_31705.
(5) S-(Hercyn-2-yl)-L-cysteine S-oxide => Ergothioneine. Reaction R11023. No gene is listed for this step.

## Zeaxanthin biosynthesis, lycopene => beta-carotene => zeaxanthin (module M01045, partly present)
(1) Lycopene <=> gamma-Carotene (R05341, EC 5.5.1.19). Catalysed by lycopene beta-cyclase: WQO_01615, WQO_03650.
(2) gamma-Carotene <=> beta-Carotene (R03824, EC 5.5.1.19). Catalysed by lycopene beta-cyclase: WQO_01615, WQO_03650.
(3) beta-Carotene <=> beta-Cryptoxanthin. Reaction R07558. No gene is listed for this step.
(4) beta-Cryptoxanthin <=> Zeaxanthin. Reaction R07559. No gene is listed for this step.

## Further reactions
* OPC8-CoA <=> trans-2-Enoyl-OPC8-CoA. OPC8-CoA + FAD <=> trans-2-Enoyl-OPC8-CoA + FADH2 (R07888, EC 1.3.3.6). Catalysed by acyl-CoA oxidase: WQO_01910, WQO_03000.
* 3-Oxo-OPC8-CoA <=> OPC6-CoA. OPC6-CoA + Acetyl-CoA <=> CoA + 3-Oxo-OPC8-CoA (R07891, EC 2.3.1.16). Catalysed by acetyl-CoA acyltransferase: WQO_07865, WQO_09520, WQO_09320, WQO_27850.
* OPC6-CoA <=> trans-2-Enoyl-OPC6-CoA. OPC6-CoA + FAD <=> trans-2-Enoyl-OPC6-CoA + FADH2 (R07892, EC 1.3.3.6). Catalysed by acyl-CoA oxidase: WQO_01910, WQO_03000.
* 3-Oxo-OPC6-CoA <=> OPC4-CoA. OPC4-CoA + Acetyl-CoA <=> CoA + 3-Oxo-OPC6-CoA (R07895, EC 2.3.1.16). Catalysed by acetyl-CoA acyltransferase: WQO_07865, WQO_09520, WQO_09320, WQO_27850.
* OPC4-CoA <=> trans-2-Enoyl-OPC4-CoA. OPC4-CoA + FAD <=> trans-2-Enoyl-OPC4-CoA + FADH2 (R07896, EC 1.3.3.6). Catalysed by acyl-CoA oxidase: WQO_01910, WQO_03000.
* 3-Oxo-OPC4-CoA <=> (+)-7-Isojasmonic acid CoA. (+)-7-Isojasmonic acid CoA + Acetyl-CoA <=> CoA + 3-Oxo-OPC4-CoA (R07899, EC 2.3.1.16). Catalysed by acetyl-CoA acyltransferase: WQO_07865, WQO_09520, WQO_09320, WQO_27850.
* Acetyl-CoA <=> Acetoacetyl-CoA. 2 Acetyl-CoA <=> CoA + Acetoacetyl-CoA (R00238, EC 2.3.1.16, 2.3.1.9). Catalysed by acetyl-CoA C-acetyltransferase: WQO_01025, WQO_07865, WQO_09520, WQO_13275, WQO_14440, WQO_24815, WQO_28380, WQO_30605; acetyl-CoA acyltransferase: WQO_07865, WQO_09520, WQO_09320, WQO_27850.
* trans-Anhydromevalonate 5-phosphate <=> Isopentenyl phosphate. trans-Anhydromevalonate 5-phosphate <=> Isopentenyl phosphate + CO2 (R12895, EC 4.1.1.126). Catalysed by flavin prenyltransferase: WQO_14535.
* Chorismate <=> Isochorismate (R01717, EC 5.4.4.2). Catalysed by isochorismate synthase: WQO_01350.
* 2-Phosphoglycolate <=> Glycolate. 2-Phosphoglycolate + H2O <=> Glycolate + Orthophosphate (R01334, EC 3.1.3.18). Catalysed by phosphoglycolate phosphatase: WQO_19830, WQO_24570.
* Glycolate + Oxygen <=> Glyoxylate + Hydrogen peroxide (R00475, EC 1.1.3.15). Catalysed by glycolate dehydrogenase FAD-linked subunit: WQO_12455.
* Hydrogen peroxide <=> Oxygen. 2 Hydrogen peroxide <=> Oxygen + 2 H2O (R00009, EC 1.11.1.6). Catalysed by catalase: WQO_23930, WQO_25685, WQO_28655.
* Glyoxylate + L-Glutamate <=> 2-Oxoglutarate + Glycine. Glycine + 2-Oxoglutarate <=> Glyoxylate + L-Glutamate (R00372, EC 2.6.1.-). Catalysed by 2-aminoadipate transaminase: WQO_12230.
* Glycine <=> L-Serine. 5,10-Methylenetetrahydrofolate + Glycine + H2O <=> Tetrahydrofolate + L-Serine (R00945, EC 2.1.2.1). Catalysed by glycine hydroxymethyltransferase: glyA (WQO_24495), WQO_24660, WQO_25265.
* Glycine <=> Ammonia. Glycine + Tetrahydrofolate + NAD+ <=> 5,10-Methylenetetrahydrofolate + Ammonia + CO2 + NADH + H+ (R01221, EC 1.4.1.27). Catalysed by glycine cleavage system P protein (glycine dehydrogenase): WQO_04660; dihydrolipoyl dehydrogenase: WQO_08670; glycine cleavage system T protein (aminomethyltransferase): WQO_25275; glycine cleavage system H protein: WQO_25270.
* L-Prolyl-[pcp] <=> Pyrrole-2-carbonyl-[pcp]. L-Prolyl-[pcp] + 2 Electron-transferring flavoprotein <=> Pyrrole-2-carbonyl-[pcp] + 2 Reduced electron-transferring flavoprotein (R06747, EC 1.3.8.14). Catalysed by L-prolyl-PCP dehydrogenase: WQO_24555, WQO_29010.
* Demethylmenaquinol <=> Menaquinol. Demethylmenaquinol + S-Adenosyl-L-methionine <=> Menaquinol + S-Adenosyl-L-homocysteine (R09736, EC 2.1.1.163). Catalysed by demethylmenaquinone methyltransferase / 2-methoxy-6-polyprenyl-1,4-benzoquinol methylase: WQO_20735.
* 4-Hydroxybenzoate + all-trans-Polyprenyl diphosphate <=> 4-Hydroxy-3-polyprenylbenzoate. all-trans-Polyprenyl diphosphate + 4-Hydroxybenzoate <=> 4-Hydroxy-3-polyprenylbenzoate + Diphosphate (R05000, EC 2.5.1.39). Catalysed by 4-hydroxybenzoate polyprenyltransferase: ubiA (WQO_14545).
* 4-Hydroxy-3-polyprenylbenzoate <=> 2-Polyprenylphenol. 2-Polyprenylphenol + CO2 <=> 4-Hydroxy-3-polyprenylbenzoate (R04985, EC 4.1.1.98). Catalysed by 4-hydroxy-3-polyprenylbenzoate decarboxylase: WQO_14550; flavin prenyltransferase: WQO_14535.
* 2-Methoxy-6-all-trans-polyprenyl-1,4-benzoquinol <=> 5-Methoxy-2-methyl-3-(all-trans-polyprenyl)benzene-1,4-diol. S-Adenosyl-L-methionine + 2-Methoxy-6-all-trans-polyprenyl-1,4-benzoquinol <=> S-Adenosyl-L-homocysteine + 5-Methoxy-2-methyl-3-(all-trans-polyprenyl)benzene-1,4-diol (R09737, EC 2.1.1.201). Catalysed by demethylmenaquinone methyltransferase / 2-methoxy-6-polyprenyl-1,4-benzoquinol methylase: WQO_20735.
* 3,4-Dihydroxy-L-phenylalanine <=> 4,5-seco-Dopa. 3,4-Dihydroxy-L-phenylalanine + Oxygen <=> 4,5-seco-Dopa (R08836, EC 1.13.11.-). Catalysed by 4,5-DOPA dioxygenase extradiol: WQO_14130.
* D-Fructose 6-phosphate <=> D-Mannose 6-phosphate. D-Mannose 6-phosphate <=> D-Fructose 6-phosphate (R00772, EC 5.3.1.8). Catalysed by mannose-6-phosphate isomerase: WQO_12965.
* D-Mannose 6-phosphate <=> D-Mannose 1-phosphate (R01818, EC 5.4.2.8). Catalysed by phosphomannomutase: manB (WQO_12980), WQO_22430; mannose-1-phosphate guanylyltransferase / phosphomannomutase: WQO_04710.
* D-Mannose 1-phosphate <=> GDP-mannose. GTP + D-Mannose 1-phosphate <=> Diphosphate + GDP-mannose (R00885, EC 2.7.7.13). Catalysed by mannose-1-phosphate guanylyltransferase: WQO_13030; mannose-1-phosphate guanylyltransferase / phosphomannomutase: WQO_04710.
* L-Galactose <=> L-Galactono-1,4-lactone. L-Galactose + NAD+ <=> L-Galactono-1,4-lactone + NADH + H+ (R07675, EC 1.1.1.122). Catalysed by D-threo-aldose 1-dehydrogenase: WQO_33030.
* Isopenicillin N <=> Penicillin N (R04147, EC 5.1.1.17). Catalysed by isopenicillin-N epimerase: WQO_32335.
* Anthranilate <=> Anthraniloyl-CoA. ATP + Anthranilate + CoA <=> AMP + Diphosphate + Anthraniloyl-CoA (R00982, EC 6.2.1.32). Catalysed by 2-aminobenzoate-CoA ligase: WQO_27525.
* Anthraniloyl-CoA <=> 2-Methylquinolin-4-ol. Anthraniloyl-CoA + 2 Malonyl-CoA <=> 2-Methylquinolin-4-ol + 3 CO2 + 3 CoA (R12049, EC 2.3.1.-). Catalysed by acyl carrier protein: WQO_00155, WQO_01905, WQO_03780, WQO_09935, WQO_28560, WQO_29970, WQO_30040.
* Indoleglycerol phosphate <=> Indole. Indoleglycerol phosphate <=> Indole + D-Glyceraldehyde 3-phosphate (R02340, EC 4.2.1.20). Catalysed by tryptophan synthase alpha chain: WQO_07970, WQO_29000; tryptophan synthase beta chain: WQO_07975.
* L-Methionine <=> S-Adenosyl-L-methionine. Orthophosphate + Diphosphate + S-Adenosyl-L-methionine <=> ATP + L-Methionine + H2O (R00177, EC 2.5.1.6). Catalysed by S-adenosylmethionine synthetase: WQO_05105.
* L-4-Hydroxyphenylglycine + L-Arginine + L-Serine <=> Nocardicin G. 5 ATP + 3 L-4-Hydroxyphenylglycine + L-Arginine + L-Serine + H2O <=> 5 AMP + 5 Diphosphate + Nocardicin G + L-4-Hydroxyphenylglycyl-L-arginine (R10880). Catalysed by MbtH protein: WQO_01325, WQO_01720, WQO_14480, WQO_32595.
* 2-Hydroxy-5-methyl-1-naphthoate <=> 2,7-Dihydroxy-5-methyl-1-naphthoate. 2-Hydroxy-5-methyl-1-naphthoate + 2 Reduced ferredoxin + 2 H+ + Oxygen <=> 2,7-Dihydroxy-5-methyl-1-naphthoate + 2 Oxidized ferredoxin + H2O (R10796, EC 1.14.15.31). Catalysed by 2-hydroxy-5-methyl-1-naphthoate 7-hydroxylase: WQO_20200, WQO_30190.
* delta-Carotene <=> alpha-Carotene (R06962, EC 5.5.1.19). Catalysed by lycopene beta-cyclase: WQO_01615, WQO_03650.
* (R)-2-Aza-beta-tyrosyl-[pcp] <=> (R)-2-Aza-3-chloro-beta-tyrosyl-[pcp]. (R)-2-Aza-beta-tyrosyl-[pcp] + FADH2 + Cl- + Oxygen + H+ <=> (R)-2-Aza-3-chloro-beta-tyrosyl-[pcp] + FAD + 2 H2O (R11393, EC 1.14.19.-). Catalysed by FAD-dependent halogenase: WQO_33760; flavin reductase: WQO_33985.
* Fe-coproporphyrin III <=> Heme. Fe-coproporphyrin III + 2 Hydrogen peroxide <=> Heme + 2 CO2 + 4 H2O (R11522, EC 1.3.98.5). Catalysed by hydrogen peroxide-dependent heme synthase: WQO_27895.
* L-Arogenate <=> L-Phenylalanine. L-Arogenate <=> L-Phenylalanine + H2O + CO2 (R00691, EC 4.2.1.51). Catalysed by prephenate dehydratase: WQO_17575.
* dTDP-4-oxo-6-deoxy-D-allose <=> dTDP-4-oxo-5-C-methyl-L-rhamnose. S-Adenosyl-L-methionine + dTDP-4-oxo-6-deoxy-D-allose <=> S-Adenosyl-L-homocysteine + dTDP-4-oxo-5-C-methyl-L-rhamnose (R11020, EC 2.1.1.-). Catalysed by C-methyltransferase: WQO_33785.
* O-Acetyl-L-serine + Hydrogen sulfide <=> L-Cysteine. O-Acetyl-L-serine + Hydrogen sulfide <=> L-Cysteine + Acetate (R00897, EC 2.5.1.47). Catalysed by cysteine synthase: WQO_02350.
* trans,trans-Farnesyl diphosphate <=> di-trans,poly-cis-Undecaprenyl diphosphate. trans,trans-Farnesyl diphosphate + 8 Isopentenyl diphosphate <=> di-trans,poly-cis-Undecaprenyl diphosphate + 8 Diphosphate (R06447, EC 2.5.1.31). Catalysed by undecaprenyl diphosphate synthase: WQO_10420.
* trans,trans-Farnesyl diphosphate <=> (1E,4S,5E,7R)-Germacra-1(10),5-dien-11-ol. trans,trans-Farnesyl diphosphate + H2O <=> (1E,4S,5E,7R)-Germacra-1(10),5-dien-11-ol + Diphosphate (R07647, EC 4.2.3.22). Catalysed by germacradienol/geosmin synthase: WQO_01005.
* (1E,4S,5E,7R)-Germacra-1(10),5-dien-11-ol <=> Geosmin. (1E,4S,5E,7R)-Germacra-1(10),5-dien-11-ol + H2O <=> Geosmin + Acetone (R09487, EC 4.1.99.16). Catalysed by germacradienol/geosmin synthase: WQO_01005.
* Acyl-carrier protein + Malonyl-CoA <=> Malonyl-[acyl-carrier protein]. Malonyl-CoA + Acyl-carrier protein <=> CoA + Malonyl-[acyl-carrier protein] (R01626, EC 2.3.1.39). Catalysed by [acyl-carrier-protein] S-malonyltransferase: WQO_09925, WQO_29955.
* Ultra-long-chain mono-unsaturated trans-2-enoyl-[acyl-carrier protein] <=> Ultra-long-chain mono-unsaturated acyl-[acyl-carrier protein]. Ultra-long-chain mono-unsaturated acyl-[acyl-carrier protein] + NAD+ <=> Ultra-long-chain mono-unsaturated trans-2-enoyl-[acyl-carrier protein] + NADH + H+ (R13269, EC 1.3.1.118). Catalysed by meromycolic acid enoyl-[acyl-carrier protein] reductase: WQO_06910.
* Ultra-long-chain di-unsaturated trans-2-enoyl-[acyl-carrier protein] <=> Ultra-long-chain di-unsaturated acyl-[acyl-carrier protein]. Ultra-long-chain di-unsaturated acyl-[acyl-carrier protein] + NAD+ <=> Ultra-long-chain di-unsaturated trans-2-enoyl-[acyl-carrier protein] + NADH + H+ (R13273, EC 1.3.1.118). Catalysed by meromycolic acid enoyl-[acyl-carrier protein] reductase: WQO_06910.
* Acetyl-CoA <=> Malonyl-CoA. ATP + Acetyl-CoA + HCO3- <=> ADP + Orthophosphate + Malonyl-CoA (R00742, EC 6.4.1.2). Catalysed by acetyl-CoA/propionyl-CoA/long-chain acyl-CoA carboxylase, biotin carboxylase, biotin carboxyl carrier protein: WQO_22460.
* Acetaldehyde <=> Acetate. Acetaldehyde + NAD+ + H2O <=> Acetate + NADH + H+ (R00710, EC 1.2.1.3). Catalysed by aldehyde dehydrogenase (NAD+): WQO_05060, WQO_06330, WQO_09485, WQO_15245, WQO_22415.
* Acetate <=> Acetyl-CoA. ATP + Acetate + CoA <=> AMP + Diphosphate + Acetyl-CoA (R00235, EC 6.2.1.1). Catalysed by acetyl-CoA synthetase: WQO_00135, WQO_19255, WQO_28615.
* Propanoyl-CoA + Acetyl-CoA <=> 2-Methylacetoacetyl-CoA. Propanoyl-CoA + Acetyl-CoA <=> CoA + 2-Methylacetoacetyl-CoA (R00927, EC 2.3.1.16). Catalysed by acetyl-CoA acyltransferase: WQO_07865, WQO_09520, WQO_09320, WQO_27850.
* cis-beta-D-Glucosyl-2-hydroxycinnamate <=> cis-2-Hydroxycinnamate. cis-beta-D-Glucosyl-2-hydroxycinnamate + H2O <=> cis-2-Hydroxycinnamate + D-Glucose (R04998, EC 3.2.1.21). Catalysed by beta-glucosidase: WQO_20120, WQO_25605; beta-glucosidase: WQO_11845, WQO_19665, WQO_23375, WQO_25600, WQO_28120, WQO_31410.
* Acetaldehyde <=> Acetate. Acetaldehyde + NADP+ + H2O <=> Acetate + NADPH + H+ (R00711, EC 1.2.1.-). Catalysed by aldehyde dehydrogenase: WQO_32840.
* Malonyl-CoA <=> 3-Hydroxyhexadeca-4,6,8,10,12,14-hexaenoyl-[acp]. 8 Malonyl-CoA + 7 NADPH + 7 H+ + Acyl-carrier protein <=> 3-Hydroxyhexadeca-4,6,8,10,12,14-hexaenoyl-[acp] + 8 CoA + 8 CO2 + 6 H2O + 7 NADP+ (R11435). Catalysed by enediyne polyketide synthase: WQO_33990.
* 3-Hydroxyhexadeca-4,6,8,10,12,14-hexaenoyl-[acp] <=> 1,3,5,7,9,11,13-Pentadecaheptaene. 3-Hydroxyhexadeca-4,6,8,10,12,14-hexaenoyl-[acp] <=> 1,3,5,7,9,11,13-Pentadecaheptaene + CO2 + Acyl-carrier protein (R11436). Catalysed by enediyne core biosynthesis thioesterase: WQO_33955.
* Malonyl-CoA <=> Dodecanoyl-[acyl-carrier protein]. Malonyl-CoA + Acetyl-CoA <=> Dodecanoyl-[acyl-carrier protein] (R11671). Catalysed by 3-oxoacyl-[acyl-carrier protein] reductase: WQO_04505, WQO_06915, WQO_07005, WQO_07875, fabG (WQO_14445), WQO_19975, WQO_26720, WQO_28820, WQO_28960, WQO_30055, WQO_31905, WQO_31995, WQO_33160; [acyl-carrier-protein] S-malonyltransferase: WQO_09925, WQO_29955.
* L-Aspartate <=> Oxaloacetate. L-Aspartate + 2-Oxoglutarate <=> Oxaloacetate + L-Glutamate (R00355, EC 2.6.1.1). Catalysed by aspartate aminotransferase: WQO_21275.
* Phosphoenolpyruvate + Glycerone <=> Pyruvate + Glycerone phosphate (R01012, EC 2.7.1.121). Catalysed by phosphoenolpyruvate---glycerone phosphotransferase subunit DhaK: WQO_00190, WQO_01785.
* Glycerone phosphate <=> sn-Glycerol 1-phosphate. sn-Glycerol 1-phosphate + NAD+ <=> Glycerone phosphate + NADH + H+ (R05679, EC 1.1.1.261). Catalysed by glycerol-1-phosphate dehydrogenase [NAD(P)+]: WQO_30735.
* Glycerone phosphate <=> sn-Glycerol 1-phosphate. sn-Glycerol 1-phosphate + NADP+ <=> Glycerone phosphate + NADPH + H+ (R05680, EC 1.1.1.261). Catalysed by glycerol-1-phosphate dehydrogenase [NAD(P)+]: WQO_30735.
* Pyruvate <=> Phosphoenolpyruvate. ATP + Pyruvate + H2O <=> AMP + Phosphoenolpyruvate + Orthophosphate (R00199, EC 2.7.9.2). Catalysed by pyruvate, water dikinase: WQO_03545, WQO_33715.
* Pyruvate <=> Phosphoenolpyruvate. ATP + Pyruvate <=> ADP + Phosphoenolpyruvate (R00200, EC 2.7.1.40). Catalysed by pyruvate kinase: WQO_07740, WQO_24940.
* Pyruvate <=> Acetyl-CoA. Pyruvate + CoA + NAD+ <=> Acetyl-CoA + CO2 + NADH + H+ (R00209, EC 1.2.1.104). Catalysed by pyruvate dehydrogenase E1 component subunit alpha: WQO_00140; pyruvate dehydrogenase E1 component subunit beta: WQO_00145; pyruvate dehydrogenase E1 component: WQO_08685, WQO_09695; dihydrolipoyl dehydrogenase: WQO_08670; pyruvate dehydrogenase E2 component (dihydrolipoyllysine-residue acetyltransferase): WQO_00150, WQO_08675.
* Pyruvate <=> Acetyl-CoA. 2 Reduced ferredoxin + Acetyl-CoA + CO2 + 2 H+ <=> 2 Oxidized ferredoxin + Pyruvate + CoA (R01196, EC 1.2.7.11). Catalysed by 2-oxoglutarate/2-oxoacid ferredoxin oxidoreductase subunit alpha: WQO_21040; 2-oxoglutarate/2-oxoacid ferredoxin oxidoreductase subunit beta: WQO_21035.
* Oxaloacetate <=> Phosphoenolpyruvate. GTP + Oxaloacetate <=> GDP + Phosphoenolpyruvate + CO2 (R00431, EC 4.1.1.32). Catalysed by phosphoenolpyruvate carboxykinase (GTP): WQO_22695.
* Oxaloacetate <=> Phosphoenolpyruvate. ITP + Oxaloacetate <=> IDP + Phosphoenolpyruvate + CO2 (R00726, EC 4.1.1.32). Catalysed by phosphoenolpyruvate carboxykinase (GTP): WQO_22695.
* 4-Coumarate <=> 4-Hydroxystyrene. 4-Coumarate <=> 4-Hydroxystyrene + CO2 (R02952, EC 4.1.1.102). Catalysed by flavin prenyltransferase: WQO_14535.
* Sinapyl alcohol <=> Syringyl lignin (R03919, EC 1.11.1.21). Catalysed by catalase-peroxidase: WQO_03085.
* (S)-4-Hydroxymandelate <=> 4-Hydroxyphenylglyoxylate. (S)-4-Hydroxymandelate + Oxygen <=> 4-Hydroxyphenylglyoxylate + Hydrogen peroxide (R06633, EC 1.1.3.46). Catalysed by 4-hydroxymandelate oxidase: WQO_12235.
* L-Tyrosine <=> 3,4-Dihydroxy-L-phenylalanine. L-Tyrosine + Oxygen <=> 3,4-Dihydroxy-L-phenylalanine + H2O (R00731, EC 1.14.18.1). Catalysed by tyrosinase: WQO_32205.
* L-Tyrosine <=> 3-(4-Hydroxyphenyl)pyruvate. L-Tyrosine + 2-Oxoglutarate <=> 3-(4-Hydroxyphenyl)pyruvate + L-Glutamate (R00734, EC 2.6.1.1, 2.6.1.9). Catalysed by aspartate aminotransferase: WQO_21275; histidinol-phosphate aminotransferase: WQO_07120, WQO_08060, WQO_17485.
* Tyramine <=> Dopamine. Tyramine + Oxygen + NADH + H+ <=> Dopamine + NAD+ + H2O (R02383, EC 1.14.18.1). Catalysed by tyrosinase: WQO_32205.
* Coniferyl alcohol <=> Guaiacyl lignin (R02596, EC 1.11.1.21). Catalysed by catalase-peroxidase: WQO_03085.
* 4-Coumaryl alcohol <=> p-Hydroxyphenyl lignin (R04007, EC 1.11.1.21). Catalysed by catalase-peroxidase: WQO_03085.
* all-trans-Neurosporene <=> beta-Zeacarotene (R04801, EC 5.5.1.19). Catalysed by lycopene beta-cyclase: WQO_01615, WQO_03650.
* Isopentenyl diphosphate + Geranyl diphosphate <=> 2-cis,6-trans-Farnesyl diphosphate. Geranyl diphosphate + Isopentenyl diphosphate <=> 2-cis,6-trans-Farnesyl diphosphate + Diphosphate (R08528, EC 2.5.1.68). Catalysed by short-chain Z-isoprenyl diphosphate synthase: WQO_22915, WQO_25515.
* Dimethylallyl diphosphate <=> tRNA containing 6-isopentenyladenosine. Dimethylallyl diphosphate + tRNA adenine <=> Diphosphate + tRNA containing 6-isopentenyladenosine (R01122, EC 2.5.1.75). Catalysed by tRNA dimethylallyltransferase: WQO_26855.
* N6-(Delta2-Isopentenyl)-adenine <=> Adenine. N6-(Delta2-Isopentenyl)-adenine + H2O + Acceptor <=> Adenine + 3-Methyl-2-butenal + Reduced acceptor (R05708, EC 1.5.99.12). Catalysed by cytokinin dehydrogenase: WQO_28935.
* Dimethylallyl diphosphate <=> 1-Hydroxy-2-methyl-2-butenyl 4-diphosphate. Dimethylallyl diphosphate + 2 Oxidized ferredoxin + H2O <=> 1-Hydroxy-2-methyl-2-butenyl 4-diphosphate + 2 Reduced ferredoxin + 2 H+ (R08210, EC 1.17.7.4). Catalysed by 4-hydroxy-3-methylbut-2-en-1-yl diphosphate reductase: WQO_23085.
* Chorismate <=> 3-[(1-Carboxyvinyl)oxy]benzoate. Chorismate <=> 3-[(1-Carboxyvinyl)oxy]benzoate + H2O (R10666, EC 4.2.1.151). Catalysed by chorismate dehydratase: WQO_20690.
* 3-[(1-Carboxyvinyl)oxy]benzoate <=> 6-Amino-6-deoxyfutalosine. S-Adenosyl-L-methionine + 3-[(1-Carboxyvinyl)oxy]benzoate + H2O <=> 6-Amino-6-deoxyfutalosine + L-Methionine + HCO3- (R10667, EC 2.5.1.120). Catalysed by aminodeoxyfutalosine synthase: WQO_14525.
* Dehypoxanthine futalosine <=> Cyclic dehypoxanthine futalosine. Dehypoxanthine futalosine + S-Adenosyl-L-methionine <=> Cyclic dehypoxanthine futalosine + 5'-Deoxyadenosine + L-Methionine (R08588, EC 1.21.98.1). Catalysed by cyclic dehypoxanthinyl futalosine synthase: WQO_20700.
* Cyclic dehypoxanthine futalosine <=> 1,4-Dihydroxy-6-naphthoate. Cyclic dehypoxanthine futalosine <=> 1,4-Dihydroxy-6-naphthoate + Glycerone (R08589, EC 4.1.99.29). Catalysed by 5,8-dihydroxy-2-naphthoate synthase: WQO_19850.
* Menaquinone <=> Menaquinol. Menaquinone + H+ + NADH <=> Menaquinol + NAD+ (R02964, EC 1.6.5.2). Catalysed by NAD(P)H dehydrogenase (quinone): WQO_15210; NAD(P)H dehydrogenase (quinone): WQO_21025, WQO_24200.
* 6-Amino-6-deoxyfutalosine <=> Futalosine. 6-Amino-6-deoxyfutalosine + H2O <=> Futalosine + Ammonia (R10695, EC 3.5.4.40). Catalysed by aminodeoxyfutalosine deaminase: WQO_26305.
* Futalosine <=> Dehypoxanthine futalosine. Futalosine + H2O <=> Dehypoxanthine futalosine + Hypoxanthine (R08587, EC 3.2.2.26). Catalysed by futalosine hydrolase: WQO_19855.
* (2S,3S)-2,3-Dihydro-2,3-dihydroxybenzoate <=> 2,3-Dihydroxybenzoate. (2S,3S)-2,3-Dihydro-2,3-dihydroxybenzoate + NAD+ <=> 2,3-Dihydroxybenzoate + NADH + H+ (R01505, EC 1.3.1.28). Catalysed by 2,3-dihydro-2,3-dihydroxybenzoate dehydrogenase: WQO_01345.
* 2,3-Dihydroxybenzoate <=> Enterochelin. 6 ATP + 3 2,3-Dihydroxybenzoate + 3 L-Serine <=> Enterochelin + 6 AMP + 6 Diphosphate (R07644, EC 6.3.2.14). Catalysed by enterobactin synthetase component D / holo-[acyl-carrier protein] synthase: WQO_31885; 2,3-dihydroxybenzoate---[aryl-carrier protein] ligase: entE (WQO_01355).
* Phylloquinol <=> Phylloquinone. Phylloquinone + NADH + H+ <=> Phylloquinol + NAD+ (R03816, EC 1.6.5.2). Catalysed by NAD(P)H dehydrogenase (quinone): WQO_15210; NAD(P)H dehydrogenase (quinone): WQO_21025, WQO_24200.
* L-Valine <=> 3-Methyl-2-oxobutanoic acid. L-Valine + Pyruvate <=> 3-Methyl-2-oxobutanoic acid + L-Alanine (R01215, EC 2.6.1.66). Catalysed by alanine-synthesizing transaminase: WQO_07600, WQO_22705.
* L-Valine <=> 3-Methyl-2-oxobutanoic acid. L-Valine + H2O + NAD+ <=> 3-Methyl-2-oxobutanoic acid + Ammonia + NADH + H+ (R01434, EC 1.4.1.23). Catalysed by valine dehydrogenase (NAD+): WQO_16310.
* 2-Oxoglutarate <=> Succinyl-CoA. 2 Reduced ferredoxin + Succinyl-CoA + CO2 + 2 H+ <=> 2 Oxidized ferredoxin + 2-Oxoglutarate + CoA (R01197, EC 1.2.7.11, 1.2.7.3). Catalysed by 2-oxoglutarate/2-oxoacid ferredoxin oxidoreductase subunit alpha: WQO_21040; 2-oxoglutarate/2-oxoacid ferredoxin oxidoreductase subunit beta: WQO_21035.
* 2-Oxoglutarate <=> Succinyl-CoA. 2-Oxoglutarate + CoA + NAD+ <=> Succinyl-CoA + CO2 + NADH + H+ (R08549, EC 1.2.1.105). Catalysed by dihydrolipoyl dehydrogenase: WQO_08670; multifunctional 2-oxoglutarate metabolism enzyme: kgd (WQO_24325).
* L-Glutamate <=> 2-Oxoglutarate. 2 L-Glutamate + NADP+ <=> L-Glutamine + 2-Oxoglutarate + NADPH + H+ (R00114, EC 1.4.1.13). Catalysed by glutamate synthase (NADPH) large chain: WQO_07915; glutamate synthase (NADPH) small chain: gltD (WQO_07910).
* L-Glutamate <=> L-Glutamyl 5-phosphate. ATP + L-Glutamate <=> ADP + L-Glutamyl 5-phosphate (R00239, EC 2.7.2.11). Catalysed by glutamate 5-kinase: WQO_10700.
* L-Glutamate <=> N-Acetyl-L-glutamate. Acetyl-CoA + L-Glutamate <=> CoA + N-Acetyl-L-glutamate (R00259, EC 2.3.1.1). Catalysed by amino-acid N-acetyltransferase: WQO_15015; glutamate N-acetyltransferase / amino-acid N-acetyltransferase: WQO_05630; N-acetylglutamate synthase: WQO_23555.
* N-Acetyl-L-glutamate <=> N-Acetyl-L-glutamate 5-phosphate. ATP + N-Acetyl-L-glutamate <=> ADP + N-Acetyl-L-glutamate 5-phosphate (R02649, EC 2.7.2.8). Catalysed by acetylglutamate kinase: WQO_05625.
* L-Glutamate + L-Aspartate 4-semialdehyde <=> 2-Oxoglutarate + L-2,4-Diaminobutanoate (R06977, EC 2.6.1.76). Catalysed by diaminobutyrate-2-oxoglutarate transaminase: WQO_07145, WQO_26895.
* Links L-2,4-Diaminobutanoate and 1,3-Diaminopropane. L-2,4-Diaminobutanoate <=> 1,3-Diaminopropane + CO2 (R07650, EC 4.1.1.86). Catalysed by L-2,4-diaminobutyrate decarboxylase: WQO_07765, WQO_29275.
* Uroporphyrinogen I <=> Coproporphyrinogen I. Uroporphyrinogen I <=> Coproporphyrinogen I + 4 CO2 (R04972, EC 4.1.1.37). Catalysed by uroporphyrinogen decarboxylase: WQO_27875.
* Coproporphyrinogen III <=> Coproporphyrin III. Coproporphyrinogen III + 3 Oxygen <=> Coproporphyrin III + 3 Hydrogen peroxide (R04178, EC 1.3.3.15). Catalysed by protoporphyrinogen/coproporphyrinogen III oxidase: WQO_27890.
* Protoporphyrin <=> Magnesium protoporphyrin. ATP + Protoporphyrin + Magnesium cation + H2O <=> ADP + Orthophosphate + Magnesium protoporphyrin + 2 H+ (R03877, EC 6.6.1.1). Catalysed by magnesium chelatase subunit D: WQO_07100.
* Heme <=> Heme O. Heme + H2O + trans,trans-Farnesyl diphosphate <=> Heme O + Diphosphate (R07411, EC 2.5.1.141). Catalysed by heme o synthase: WQO_07405.
* Heme O <=> Heme A. Heme O + H2O + 2 Acceptor <=> Heme A + 2 Reduced acceptor (R07412, EC 1.17.99.9). Catalysed by heme a synthase: WQO_07390.
* Heme <=> Biliverdin. Heme + 6 Reduced ferredoxin + 3 Oxygen + 6 H+ <=> Biliverdin + Fe2+ + CO + 6 Oxidized ferredoxin + 3 H2O (R11579, EC 1.14.15.20). Catalysed by heme oxygenase (biliverdin-producing, ferredoxin): WQO_09115.
* 3-Phospho-D-glycerate <=> 3-Phospho-D-glyceroyl phosphate. ATP + 3-Phospho-D-glycerate <=> ADP + 3-Phospho-D-glyceroyl phosphate (R01512, EC 2.7.2.3). Catalysed by phosphoglycerate kinase: pgk (WQO_07470).
* 3-Phospho-D-glycerate <=> 3-Phosphonooxypyruvate. 3-Phospho-D-glycerate + NAD+ <=> 3-Phosphonooxypyruvate + NADH + H+ (R01513, EC 1.1.1.95). Catalysed by D-3-phosphoglycerate dehydrogenase / 2-oxoglutarate reductase: WQO_25495, WQO_33395.
* L-Serine <=> Pyruvate. L-Serine <=> Pyruvate + Ammonia (R00220, EC 4.3.1.17, 4.3.1.19). Catalysed by L-serine dehydratase: WQO_25260; threonine dehydratase: WQO_22630.
* L-Serine <=> O-Phospho-L-serine. O-Phospho-L-serine + H2O <=> L-Serine + Orthophosphate (R00582, EC 3.1.3.3). Catalysed by phosphoserine phosphatase: WQO_06880.
* O-Phospho-L-serine <=> 3-Phosphonooxypyruvate. O-Phospho-L-serine + 2-Oxoglutarate <=> 3-Phosphonooxypyruvate + L-Glutamate (R04173, EC 2.6.1.52). Catalysed by phosphoserine aminotransferase: WQO_20195.
* L-Serine <=> L-Cysteine. L-Serine + Hydrogen sulfide <=> L-Cysteine + H2O (R00891, EC 4.2.1.22). Catalysed by cystathionine beta-synthase: WQO_13265.
* L-Serine <=> L-Cystathionine. L-Serine + L-Homocysteine <=> L-Cystathionine + H2O (R01290, EC 4.2.1.22). Catalysed by cystathionine beta-synthase: WQO_13265.
* L-Cystathionine <=> L-Cysteine. L-Cystathionine + H2O <=> L-Cysteine + Ammonia + 2-Oxobutanoate (R01001, EC 4.4.1.1). Catalysed by cystathionine gamma-lyase: WQO_17420.
* L-Cystathionine <=> L-Homocysteine. L-Cystathionine + H2O <=> L-Homocysteine + Ammonia + Pyruvate (R01286, EC 4.4.1.13). Catalysed by cysteine-S-conjugate beta-lyase: WQO_18390; cysteine-S-conjugate beta-lyase: WQO_18630.
* L-Homocysteine <=> L-Methionine. 5-Methyltetrahydrofolate + L-Homocysteine <=> Tetrahydrofolate + L-Methionine (R00946, EC 2.1.1.13). Catalysed by 5-methyltetrahydrofolate--homocysteine methyltransferase: WQO_06045.
* 2-(2'-Methylthio)ethylmalic acid <=> 3-(2'-Methylthio)ethylmalic acid (R08620, EC 4.2.1.170). Catalysed by 3-isopropylmalate/(R)-2-methylmalate dehydratase large subunit: WQO_25860.
* 2-Oxo-5-methylthiopentanoic acid <=> Homomethionine. 2-Oxo-5-methylthiopentanoic acid + L-Amino acid <=> Homomethionine + 2-Oxo acid (R08622, EC 2.6.1.-). Catalysed by branched-chain amino acid aminotransferase: WQO_05450, WQO_25550.
* L-Homocysteine <=> L-Methionine. 5-Methyltetrahydropteroyltri-L-glutamate + L-Homocysteine <=> Tetrahydropteroyltri-L-glutamate + L-Methionine (R04405, EC 2.1.1.14). Catalysed by 5-methyltetrahydropteroyltriglutamate--homocysteine methyltransferase: WQO_29265.
* L-Homocysteine <=> L-Methionine. S-Methyl-L-methionine + L-Homocysteine <=> 2 L-Methionine (R11063, EC 2.1.1.10). Catalysed by homocysteine S-methyltransferase: WQO_27465.
* D-Glycerate <=> 2-Phospho-D-glycerate. D-Glycerate + ATP <=> 2-Phospho-D-glycerate + ADP (R08572, EC 2.7.1.165). Catalysed by glycerate 2-kinase: WQO_09775, WQO_29485.
* 2-Phospho-D-glycerate <=> Phosphoenolpyruvate. 2-Phospho-D-glycerate <=> Phosphoenolpyruvate + H2O (R00658, EC 4.2.1.11). Catalysed by enolase 1/2/3: eno (WQO_01450), eno (WQO_13335).
* 2-Phospho-D-glycerate <=> 3-Phospho-D-glycerate (R01518, EC 5.4.2.11). Catalysed by 2,3-bisphosphoglycerate-dependent phosphoglycerate mutase: WQO_15600.
* Ammonia <=> L-Glutamine. L-Glutamine + H2O <=> L-Glutamate + Ammonia (R00256, EC 3.5.1.2, 6.3.5.5). Catalysed by glutaminase: WQO_01180, WQO_10255, WQO_33510; carbamoyl-phosphate synthase large subunit: carB; carbamoyl-phosphate synthase small subunit: WQO_05145; phosphoribosylformylglycinamidine synthase subunit PurQ / glutaminase: WQO_16355.
* L-Proline <=> (S)-1-Pyrroline-5-carboxylate. L-Proline + NAD+ <=> (S)-1-Pyrroline-5-carboxylate + NADH + H+ (R01248, EC 1.5.1.2). Catalysed by pyrroline-5-carboxylate reductase: WQO_14885.
* L-Proline <=> (S)-1-Pyrroline-5-carboxylate. L-Proline + NADP+ <=> (S)-1-Pyrroline-5-carboxylate + NADPH + H+ (R01251, EC 1.5.1.2). Catalysed by pyrroline-5-carboxylate reductase: WQO_14885.
* L-Proline <=> (S)-1-Pyrroline-5-carboxylate. L-Proline + Quinone <=> (S)-1-Pyrroline-5-carboxylate + Hydroquinone (R01253, EC 1.5.5.2). Catalysed by proline dehydrogenase: WQO_25525, WQO_33945.
* ATP + Glycerol <=> ADP + sn-Glycerol 3-phosphate (R00847, EC 2.7.1.30). Catalysed by glycerol kinase: glpK (WQO_02970), glpK (WQO_06060).
* Links sn-Glycerol 3-phosphate and Glycerol. sn-Glycerol 3-phosphate + H2O <=> Glycerol + Orthophosphate (R00841, EC 3.1.3.21). Catalysed by glycerol-1-phosphatase: WQO_06765.
* Links D-Glyceraldehyde and D-Glycerate. D-Glyceraldehyde + NAD+ + H2O <=> D-Glycerate + NADH + H+ (R01752, EC 1.2.1.3). Catalysed by aldehyde dehydrogenase (NAD+): WQO_05060, WQO_06330, WQO_09485, WQO_15245, WQO_22415.
* CDP-diacylglycerol <=> Phosphatidylserine. CDP-diacylglycerol + L-Serine <=> CMP + Phosphatidylserine (R01800, EC 2.7.8.8). Catalysed by CDP-diacylglycerol---serine O-phosphatidyltransferase: WQO_29530.
* Phosphatidylserine <=> Phosphatidylethanolamine. Phosphatidylserine <=> Phosphatidylethanolamine + CO2 (R02055, EC 4.1.1.65). Catalysed by phosphatidylserine decarboxylase: WQO_29535.
